A KEGG organism pathway
Organism: Stenotrophomonas maltophilia R551-3 (Prokaryotes > Bacteria > other Gammaproteobacteria > Stenotrophomonas)
The steps and any description are KEGG's general ones. This genome's genes are matched to them by orthology.

Reactions:
L-Tyrosine => L-Tyrosyl-tRNA(Tyr). ATP + L-Tyrosine + tRNA(Tyr) <=> AMP + Diphosphate + L-Tyrosyl-tRNA(Tyr) (R02918, EC 6.1.1.1). Catalysed by tyrosyl-tRNA synthetase: Smal_0300.
L-Alanine => L-Alanyl-tRNA. ATP + L-Alanine + tRNA(Ala) <=> AMP + Diphosphate + L-Alanyl-tRNA (R03038, EC 6.1.1.7). Catalysed by alanyl-tRNA synthetase: Smal_1478.
L-Arginine => L-Arginyl-tRNA(Arg). ATP + L-Arginine + tRNA(Arg) <=> AMP + Diphosphate + L-Arginyl-tRNA(Arg) (R03646, EC 6.1.1.19). Catalysed by arginyl-tRNA synthetase: Smal_0280.
L-Asparagine => L-Asparaginyl-tRNA(Asn). ATP + L-Asparagine + tRNA(Asn) <=> AMP + Diphosphate + L-Asparaginyl-tRNA(Asn) (R03648, EC 6.1.1.22). Catalysed by asparaginyl-tRNA synthetase: Smal_2592.
L-Cysteine => L-Cysteinyl-tRNA(Cys). ATP + L-Cysteine + tRNA(Cys) <=> AMP + Diphosphate + L-Cysteinyl-tRNA(Cys) (R03650, EC 6.1.1.16). Catalysed by cysteinyl-tRNA synthetase: Smal_2731.
L-Glutamine => Glutaminyl-tRNA. ATP + L-Glutamine + tRNA(Gln) <=> AMP + Diphosphate + Glutaminyl-tRNA (R03652, EC 6.1.1.18). Catalysed by glutaminyl-tRNA synthetase: Smal_0682.
Glycine => Glycyl-tRNA(Gly). ATP + Glycine + tRNA(Gly) <=> AMP + Diphosphate + Glycyl-tRNA(Gly) (R03654, EC 6.1.1.14). Catalysed by glycyl-tRNA synthetase alpha chain: Smal_3983; glycyl-tRNA synthetase beta chain: Smal_3982.
L-Histidine => L-Histidyl-tRNA(His). ATP + L-Histidine + tRNA(His) <=> AMP + Diphosphate + L-Histidyl-tRNA(His) (R03655, EC 6.1.1.21). Catalysed by histidyl-tRNA synthetase: Smal_1753.
L-Isoleucine => L-Isoleucyl-tRNA(Ile). ATP + L-Isoleucine + tRNA(Ile) <=> AMP + Diphosphate + L-Isoleucyl-tRNA(Ile) (R03656, EC 6.1.1.5). Catalysed by isoleucyl-tRNA synthetase: Smal_1125.
L-Leucine => L-Leucyl-tRNA. ATP + L-Leucine + tRNA(Leu) <=> AMP + Diphosphate + L-Leucyl-tRNA (R03657, EC 6.1.1.4). Catalysed by leucyl-tRNA synthetase: Smal_2912.
L-Lysine => L-Lysyl-tRNA. ATP + L-Lysine + tRNA(Lys) <=> AMP + Diphosphate + L-Lysyl-tRNA (R03658, EC 6.1.1.6). Catalysed by lysyl-tRNA synthetase, class II: Smal_1827.
L-Methionine => L-Methionyl-tRNA. ATP + L-Methionine + tRNA(Met) <=> AMP + Diphosphate + L-Methionyl-tRNA (R03659, EC 6.1.1.10). Catalysed by methionyl-tRNA synthetase: Smal_2926.
L-Methionyl-tRNA + 10-Formyltetrahydrofolate <=> Tetrahydrofolate + N-Formylmethionyl-tRNA (R03940, EC 2.1.2.9). Catalysed by methionyl-tRNA formyltransferase: Smal_3584.
L-Phenylalanine => L-Phenylalanyl-tRNA(Phe). ATP + L-Phenylalanine + tRNA(Phe) <=> AMP + Diphosphate + L-Phenylalanyl-tRNA(Phe) (R03660, EC 6.1.1.20). Catalysed by phenylalanyl-tRNA synthetase alpha chain: Smal_2801; phenylalanyl-tRNA synthetase beta chain: Smal_2800.
L-Proline => L-Prolyl-tRNA(Pro). ATP + L-Proline + tRNA(Pro) <=> AMP + Diphosphate + L-Prolyl-tRNA(Pro) (R03661, EC 6.1.1.15). Catalysed by prolyl-tRNA synthetase: Smal_0527.
L-Serine => L-Seryl-tRNA(Ser). ATP + L-Serine + tRNA(Ser) <=> AMP + Diphosphate + L-Seryl-tRNA(Ser) (R03662, EC 6.1.1.11). Catalysed by seryl-tRNA synthetase: Smal_2535.
L-Threonine => L-Threonyl-tRNA(Thr). ATP + L-Threonine + tRNA(Thr) <=> AMP + Diphosphate + L-Threonyl-tRNA(Thr) (R03663, EC 6.1.1.3). Catalysed by threonyl-tRNA synthetase: Smal_2805.
L-Tryptophan => L-Tryptophanyl-tRNA(Trp). ATP + L-Tryptophan + tRNA(Trp) <=> AMP + Diphosphate + L-Tryptophanyl-tRNA(Trp) (R03664, EC 6.1.1.2). Catalysed by tryptophanyl-tRNA synthetase: Smal_0242.
L-Valine => L-Valyl-tRNA(Val). ATP + L-Valine + tRNA(Val) <=> AMP + Diphosphate + L-Valyl-tRNA(Val) (R03665, EC 6.1.1.9). Catalysed by valyl-tRNA synthetase: Smal_0533.
L-Aspartate => L-Aspartyl-tRNA(Asp). tRNA(Asp) + L-Aspartate + ATP <=> L-Aspartyl-tRNA(Asp) + Diphosphate + AMP (R05577, EC 6.1.1.12). Catalysed by aspartyl-tRNA synthetase: Smal_3132.
L-Glutamate => L-Glutamyl-tRNA(Glu). tRNA(Glu) + L-Glutamate + ATP <=> L-Glutamyl-tRNA(Glu) + Diphosphate + AMP (R05578, EC 6.1.1.17). Catalysed by glutamyl-tRNA synthetase: Smal_1209.
L-Serine => L-Seryl-tRNA(Sec). ATP + L-Serine + tRNA(Sec) <=> AMP + Diphosphate + L-Seryl-tRNA(Sec) (R08218, EC 6.1.1.11). Catalysed by seryl-tRNA synthetase: Smal_2535.
L-Seryl-tRNA(Sec) => L-Selenocysteinyl-tRNA(Sec). L-Seryl-tRNA(Sec) + Selenophosphoric acid <=> L-Selenocysteinyl-tRNA(Sec) + Orthophosphate (R08219, EC 2.9.1.1). Catalysed by L-seryl-tRNA(Ser) seleniumtransferase: Smal_3265.

Other genes on the map:
Smal_R0003: tRNA-Ala [K14218]
Smal_R0008: tRNA-Ala [K14218]
Smal_R0054: tRNA-Ala [K14218]
Smal_R0056: tRNA-Ala [K14218]
Smal_R0058: tRNA-Ala [K14218]
Smal_R0064: tRNA-Ala [K14218]
Smal_R0084: tRNA-Ala [K14218]
Smal_R0089: tRNA-Ala [K14218]
Smal_R0020: tRNA-Arg [K14219]
Smal_R0048: tRNA-Arg [K14219]
Smal_R0049: tRNA-Arg [K14219]
Smal_R0050: tRNA-Arg [K14219]
Smal_R0053: tRNA-Arg [K14219]
Smal_R0079: tRNA-Arg [K14219]
Smal_R0038: tRNA-Asn [K14220]
Smal_R0071: tRNA-Asn [K14220]
Smal_R0026: tRNA-Asp [K14221]
Smal_R0027: tRNA-Asp [K14221]
Smal_R0028: tRNA-Asp [K14221]
Smal_R0029: tRNA-Asp [K14221]
Smal_R0045: tRNA-Cys [K14222]
Smal_R0014: tRNA-Gln [K14223]
Smal_R0078: tRNA-Gln [K14223]
Smal_R0051: tRNA-Glu [K14224]
Smal_R0055: tRNA-Glu [K14224]
Smal_R0057: tRNA-Glu [K14224]
Smal_R0059: tRNA-Glu [K14224]
Smal_R0016: tRNA-Gly [K14225]
Smal_R0041: tRNA-Gly [K14225]
Smal_R0042: tRNA-Gly [K14225]
Smal_R0043: tRNA-Gly [K14225]
Smal_R0044: tRNA-Gly [K14225]
Smal_R0073: tRNA-Gly [K14225]
Smal_R0021: tRNA-His [K14226]
Smal_R0004: tRNA-Ile [K14227]
Smal_R0009: tRNA-Ile [K14227]
Smal_R0083: tRNA-Ile [K14227]
Smal_R0088: tRNA-Ile [K14227]
Smal_R0024: tRNA-Leu [K14228]
Smal_R0035: tRNA-Leu [K14228]
Smal_R0036: tRNA-Leu [K14228]
Smal_R0037: tRNA-Leu [K14228]
Smal_R0046: tRNA-Leu [K14228]
Smal_R0060: tRNA-Leu [K14228]
Smal_R0070: tRNA-Leu [K14228]
Smal_R0022: tRNA-Lys [K14229]
Smal_R0023: tRNA-Lys [K14229]
Smal_R0072: tRNA-Lys [K14229]
Smal_R0068: tRNA-Met [K14230]
Smal_R0069: tRNA-Met [K14230]
Smal_R0076: tRNA-Met [K14230]
Smal_R0077: tRNA-Met [K14230]
Smal_R0065: tRNA-Phe [K14231]
Smal_R0066: tRNA-Phe [K14231]
Smal_R0019: tRNA-Pro [K14232]
Smal_R0062: tRNA-Pro [K14232]
Smal_R0063: tRNA-Pro [K14232]
Smal_R0067: tRNA-Pro [K14232]
Smal_R0030: tRNA-Ser [K14233]
Smal_R0032: tRNA-Ser [K14233]
Smal_R0047: tRNA-Ser [K14233]
Smal_R0061: tRNA-Ser [K14233]
Smal_R0001: tRNA-Thr [K14234]
Smal_R0017: tRNA-Thr [K14234]
Smal_R0034: tRNA-Thr [K14234]
Smal_R0018: tRNA-Trp [K14235]
Smal_R0015: tRNA-Tyr [K14236]
Smal_R0025: tRNA-Val [K14237]
Smal_R0033: tRNA-Val [K14237]
Smal_R0039: tRNA-Val [K14237]
Smal_R0040: tRNA-Val [K14237]
Smal_R0074: tRNA-Sec [K14238]

Name of this pathway: Aminoacyl-tRNA biosynthesis - Stenotrophomonas maltophilia R551-3
KEGG pathway smt00970
Class: Genetic Information Processing > Translation
